Drug metabolism - other enzymes in Treponema succinifaciens (metagenomic species pangenome msp_0905c)
Subsystem of Gut microbiome atlas model msp_0905c, a genome-scale metabolic model of Treponema succinifaciens (metagenomic species pangenome msp_0905c). It holds 11 reactions.
The model file names no subsystems; reactions are grouped by the subsystem or pathway that their identifiers have in BiGG, VMH, KEGG or MetaCyc, so a group may be only a fragment of its pathway.

1. 5'-deoxy-5-fluorocytidine aminohydrolase (rxn11749), EC 3.5.4.5
   NH3 + Doxifluridine → H2O + H+ + 5'-Deoxy-5-fluorocytidine  (cytosol)

2. 5-fluorouridine:phosphate alpha-D-ribosyltransferase (rxn11757), EC 2.4.2.3
   Ribose 1-phosphate + 5-FU ⇌ Phosphate + H+ + 5-Fluorouridine  (cytosol)

3. ATP:5-fluorouridine 5'-phosphotransferase (rxn11760), EC 2.7.1.48
   ATP + 5-Fluorouridine ⇌ ADP + 5-Fluorouridine monophosphate  (cytosol)

4. 5-fluorouridine monophosphate:diphosphate (rxn11759), EC 2.4.2.10
   PRPP + 5-FU → PPi + 5-Fluorouridine monophosphate  (cytosol)

5. 6-mercaptopurin:oxygen oxidoreductase (rxn11763), EC 1.17.3.2
   2 H2O + 2 O2 + Mercaptopurine → 2 H2O2 + 6-Thiourate  (cytosol)

6. 6-thioinosine 5'-monophosphate:diphosphate (rxn11765), EC 2.4.2.8
   PRPP + Mercaptopurine ⇌ PPi + 6-Thioinosine 5'-monophosphate  (cytosol)

7. 6-thioinosine 5'-monophosphate:NAD+ oxidoreductase (rxn11768), EC 1.1.1.205
   H2O + NAD + 6-Thioinosine 5'-monophosphate ⇌ NADH + H+ + 6-Thioxanthine 5'-monophosphate  (cytosol)

8. 6-methylthiopurine 5'-monophosphate ribonucleotide:diphosphate (rxn11766), EC 2.4.2.8
   PRPP + 6-Methylmercaptopurine → PPi + 6-Methylthioinosine-5'-monophosphate  (cytosol)

9. 6-thioguanosine monophosphate:diphosphate (rxn11773), EC 2.4.2.8
   PRPP + Thioguanine ⇌ PPi + 6-Thioguanosine monophosphate  (cytosol)

10. 6-thioxanthine 5'-monophosphate:L-glutamine amido-ligase (rxn11772), EC 6.3.5.2
   PPi + AMP + L-Glutamate + H+ + 6-Thioguanosine monophosphate → H2O + ATP + L-Glutamine + 6-Thioxanthine 5'-monophosphate  (cytosol)

11. SN38 glucuronide glucuronosohydrolase (rxn11788), EC 3.2.1.31
   H2O + SN-38G → Glucuronate + SN-38  (cytosol)